One subsystem of The Consensus Genome-Scale Metabolic Model of Yeast (hongzhonglu/digital_cell_course), a genome-scale metabolic model of Saccharomyces cerevisiae S288C: 15 reactions and 20 genes.

reaction | equation | compartment | EC | gene rule | PMID
deoxyribokinase | 2-deoxy-D-ribose + ATP -> 2-deoxy-D-ribose 5-phosphate + ADP + H+ | cytoplasm | 2.7.1.15 | RBK1 [YCR036W] | -
phosphoglucomutase | D-glucose 6-phosphate <-> D-glucose 1-phosphate | cytoplasm | 5.4.2.2 | PGM2 [YMR105C] or PGM1 [YKL127W] | 18042468, 8119301
phosphopentomutase | alpha-D-ribose 1-phosphate(2-) <-> ribose-5-phosphate | cytoplasm | 5.4.2.2, 5.4.2.7 | PGM1 [YKL127W] or PGM2 [YMR105C] or PRM15 [YMR278W] | -
phosphoribosylpyrophosphate synthetase | ATP + ribose-5-phosphate -> AMP + H+ + PRPP | cytoplasm | 2.7.6.1 | (PRS1 [YKL181W] and PRS2 [YER099C]) or (PRS1 [YKL181W] and PRS3 [YHL011C]) or (PRS1 [YKL181W] and PRS4 [YBL068W]) or (PRS2 [YER099C] and PRS5 [YOL061W]) or (PRS4 [YBL068W] and PRS5 [YOL061W]) | 10212224
ribose-5-phosphate isomerase | D-ribulose 5-phosphate <-> ribose-5-phosphate | cytoplasm | 5.3.1.6 | RKI1 [YOR095C] | 9763699
transketolase 1 | D-xylulose 5-phosphate + ribose-5-phosphate <-> glyceraldehyde 3-phosphate + sedoheptulose 7-phosphate | cytoplasm | 2.2.1.1 | TKL2 [YBR117C] or TKL1 [YPR074C] | 8268320
transaldolase | glyceraldehyde 3-phosphate + sedoheptulose 7-phosphate <-> D-erythrose 4-phosphate + D-fructose 6-phosphate | cytoplasm | 2.2.1.2 | NQM1 [YGR043C] or TAL1 [YLR354C] | 8300619
transketolase 2 | D-erythrose 4-phosphate + D-xylulose 5-phosphate <-> D-fructose 6-phosphate + glyceraldehyde 3-phosphate | cytoplasm | 2.2.1.1 | TKL2 [YBR117C] or TKL1 [YPR074C] | -
ribokinase | ATP + D-ribose -> ADP + H+ + ribose-5-phosphate | cytoplasm | 2.7.1.15 | RBK1 [YCR036W] | 1964349
D-Gluconate:NADP+ 5-oxidoreductase | H+ + NADPH + 5-dehydro-D-gluconate -> NADP(+) + D-gluconate | cytoplasm | 1.1.1.-, 1.1.1.69 | - | -
glucose 6-phosphate dehydrogenase | D-glucose 6-phosphate + NADP(+) -> 6-O-phosphono-D-glucono-1,5-lactone + H+ + NADPH | cytoplasm | 1.1.1.49 | ZWF1 [YNL241C] | 2269430
6-phosphogluconolactonase | 6-O-phosphono-D-glucono-1,5-lactone + H2O -> 6-phospho-D-gluconate + H+ | cytoplasm | 3.1.1.31 | SOL4 [YGR248W] or SOL3 [YHR163W] | 14454532
phosphogluconate dehydrogenase | 6-phospho-D-gluconate + NADP(+) -> CO2 + D-ribulose 5-phosphate + NADPH | cytoplasm | 1.1.1.44 | GND2 [YGR256W] or GND1 [YHR183W] | 24626
ribulose 5-phosphate 3-epimerase | D-ribulose 5-phosphate <-> D-xylulose 5-phosphate | cytoplasm | 5.1.3.1 | RPE1 [YJL121C] | 9032985
6-phosphogluconate phosphatase | 6-phospho-D-gluconate + H2O -> phosphate + D-gluconate | cytoplasm | 3.1.3.-, 3.1.3.2, 3.1.3.29 | - | -

Genes: SOL4, SOL3, RBK1, ZWF1, PGM2, PGM1, GND2, GND1, PRM15, PRS1, PRS2, PRS3, PRS4, PRS5, RKI1, RPE1, NQM1, TAL1, TKL2, TKL1

Subsystem: Pentose phosphate pathway